One subsystem of ModelinRefCondition_phpyr_c (bgoli/cbmpy-dev), a genome-scale metabolic model of an organism or community that the file does not name: 11 reactions.
The model file names no subsystems; reactions are grouped by the subsystem or pathway that their identifiers have in BiGG, VMH, KEGG or MetaCyc, so a group may be only a fragment of its pathway.

reaction | equation | compartment | EC | gene rule | PMID
iron (II) transport via ABC system (periplasm) | ATP [cytosol] + H2O [cytosol] + Fe2+ [periplasm] => ADP [cytosol] + H+ [cytosol] + Phosphate [cytosol] + Fe2+ [cytosol] | several | - | - | -
Cobalt (Co+2) ABC transporter (periplasm) | ATP [cytosol] + H2O [cytosol] + Co2+ [cytosol] => ADP [cytosol] + H+ [cytosol] + Phosphate [cytosol] + Co2+ [periplasm] | several | - | - | -
sulfate transport via ABC system (periplasm) | ATP [cytosol] + H2O [cytosol] + Sulfate [periplasm] => ADP [cytosol] + H+ [cytosol] + Phosphate [cytosol] + Sulfate [cytosol] | several | 3.6.3.25 | - | -
sodium transport out via proton antiport (cytoplasm to periplasm) | H+ [periplasm] + Sodium [cytosol] <=> H+ [cytosol] + Sodium [periplasm] | several | - | - | -
phosphate transport via ABC system (uptake, periplasm) | ATP [cytosol] + H2O [cytosol] + Phosphate [periplasm] => ADP [cytosol] + H+ [cytosol] + 2 Phosphate [cytosol] | several | 3.6.3.27 | - | -
ammonia ireversible transport (periplasm) | H+ [periplasm] + Ammonium [periplasm] => H+ [cytosol] + Ammonium [cytosol] | several | - | - | -
calcium (Ca+2) transport out via proton antiport (periplasm) | H+ [periplasm] + Calcium [cytosol] => H+ [cytosol] + Calcium [periplasm] | several | - | - | -
magnesium (+2) transport in via P-type Atpase | ATP [cytosol] + H2O [cytosol] + magnesium [periplasm] => ADP [cytosol] + H+ [cytosol] + Phosphate [cytosol] + magnesium [cytosol] | several | - | - | -
molybdate transport via ABC system (periplasm) | ATP [cytosol] + H2O [cytosol] + Molybdate [periplasm] => ADP [cytosol] + H+ [cytosol] + Phosphate [cytosol] + Molybdate [cytosol] | several | 3.6.3.29 | - | -
Zinc (Zn+2) ABC transporter (periplasm) | ATP [cytosol] + H2O [cytosol] + Zinc [cytosol] => ADP [cytosol] + H+ [cytosol] + Phosphate [cytosol] + Zinc [periplasm] | several | 3.6.3.5 | - | -
zinc (Zn+2) transport via ABC system (periplasm) | ATP [cytosol] + H2O [cytosol] + Zinc [periplasm] => ADP [cytosol] + H+ [cytosol] + Phosphate [cytosol] + Zinc [cytosol] | several | 3.6.3.5 | - | -

Subsystem: Inorganic Ion Transport and Metabolism